One subsystem of AGORA2 Lactobacillus crispatus MV 1A US, a genome-scale metabolic model of Lactobacillus crispatus MV 1A US, version 2.01: 7 reactions and 3 genes.
Reactions are grouped by the subsystem they have in other AGORA2 strains.

1. 7alpha,12alpha-dihydroxy-3-oxochol-4-enoate hydro-lyase
   7alpha,12alpha-Dihydroxy-3-oxochol-4-enoate ⇌ H2O + 12alpha-Hydroxy-3-oxochola-4,6-dienoate  (cytoplasm)
   Genes: eno

2. Glycochenodeoxycholate hydrolysis by bile salt hydrolase (EC 3.5.1.24)
   glycochenodeoxycholate + H2O → chenodeoxycholate + Glycine + H+  (extracellular)
   Genes: 575596.3.302.peg

3. Glycocholate hydrolysis by bile salt hydrolase (EC 3.5.1.24)
   glycocholate + H2O → Cholate + Glycine + H+  (extracellular)
   Genes: 575596.3.302.peg

4. Glycodeoxycholate hydrolysis by bile salt hydrolase (EC 3.5.1.24)
   Glycodeoxycholic Acid + H2O → deoxycholic acid + Glycine + H+  (extracellular)
   Genes: HMPREF0507_RS11540

5. Taurochenodeoxycholate hydrolysis by bile salt hydrolase (EC 3.5.1.24, EC 3.5.1.74)
   H2O + taurochenodeoxycholate → chenodeoxycholate + H+ + Taurine  (extracellular)
   Genes: 575596.3.302.peg

6. Taurocholate hydrolysis by bile salt hydrolase (EC 3.5.1.24)
   H2O + taurocholate → Cholate + H+ + Taurine  (extracellular)
   Genes: 575596.3.302.peg

7. Taurodeoxycholate hydrolysis by bile salt hydrolase (EC 3.5.1.24)
   H2O + Taurodeoxycholic acid → deoxycholic acid + Taurine  (extracellular)
   Genes: HMPREF0507_RS11540

Genes: eno, 575596.3.302.peg, HMPREF0507_RS11540

Subsystem: Bile acid metabolism